Lipoic acid metabolism - Bifidobacterium adolescentis JCM 19861
KEGG pathway bfj00785
Organism: Bifidobacterium adolescentis JCM 19861 (Prokaryotes > Bacteria > Actinomycetota > Bifidobacterium)
Genes are placed on KEGG's reference pathway by orthology. The organism may not use every step.
Class: Metabolism > Metabolism of cofactors and vitamins

Reactions
- Enzyme N6-(dihydrolipoyl)lysine <=> Enzyme N6-(lipoyl)lysine. Enzyme N6-(dihydrolipoyl)lysine + NAD+ <=> Enzyme N6-(lipoyl)lysine + NADH + H+ (R07618, EC 1.8.1.4). Catalysed by dihydrolipoyl dehydrogenase: B19861_11300.
- Dihydrolipoylprotein <=> Lipoylprotein. Dihydrolipoylprotein + NAD+ <=> Lipoylprotein + NADH + H+ (R03815, EC 1.8.1.4). Catalysed by dihydrolipoyl dehydrogenase: B19861_11300.
- (R)-Lipoate => Lipoyl-AMP. ATP + (R)-Lipoate <=> Diphosphate + Lipoyl-AMP (R07770, EC 6.3.1.20). Catalysed by lipoate---protein ligase: B19861_15830.
- Octanoic acid => [Lipoyl-carrier protein E2]-N6-octanoyl-L-lysine. ATP + Octanoic acid + Lipoyl-carrier protein E2 <=> [Lipoyl-carrier protein E2]-N6-octanoyl-L-lysine + AMP + Diphosphate (R12429, EC 6.3.1.20). Catalysed by lipoate---protein ligase: B19861_15830.
- (R)-Lipoate => Lipoylprotein. ATP + (R)-Lipoate + Glycine cleavage system H <=> Lipoylprotein + AMP + Diphosphate (R12433, EC 6.3.1.20). Catalysed by lipoate---protein ligase: B19861_15830.
- Dihydrolipoate => Dihydrolipoyl-AMP. ATP + Dihydrolipoate <=> Dihydrolipoyl-AMP + Diphosphate (R12434). Catalysed by lipoate---protein ligase: B19861_15830.
- (R)-Lipoate => Enzyme N6-(lipoyl)lysine. ATP + (R)-Lipoate + Lipoyl-carrier protein E2 <=> Enzyme N6-(lipoyl)lysine + AMP + Diphosphate (R12449, EC 6.3.1.20). Catalysed by lipoate---protein ligase: B19861_15830.

Other genes on the map
- gcvH (B19861_15890): glycine cleavage system protein GcvH [K02437]
